C_beijerinckii_791 (DriesClose/Validation-PaRMMoSaHN): TRPSYN-PWY2
Organism: an organism or community that the file does not name
8 reactions and 9 genes.

reaction | equation | compartment | EC | gene rule | PMID
rxn00726_c0: chorismate pyruvate-lyase (amino-accepting; anthranilate-forming) | NH3 + Chorismate => H2O + H+ + Pyruvate + Anthranilate | cytosol | 4.1.3.27 | (HFBJIN_09025 or HFBJIN_20945) and (HFBJIN_09030 or HFBJIN_20950) | -
rxn00791_c0: N-(5-Phospho-D-ribosyl)anthranilate:pyrophosphate phosphoribosyl-transferase | PRPP + Anthranilate => PPi + H+ + N-5-phosphoribosyl-anthranilate | cytosol | 2.4.2.18 | HFBJIN_09035 | -
rxn02508_c0: N-(5-Phospho-beta-D-ribosyl)anthranilate ketol-isomerase | N-5-phosphoribosyl-anthranilate <=> 1-(2-carboxyphenylamino)-1-deoxyribulose 5-phosphate | cytosol | 5.3.1.24 | HFBJIN_07360 | -
rxn02507_c0: 1-(2-Carboxyphenylamino)-1-deoxy-D-ribulose-5-phosphate carboxy-lyase(cyclizing) | H+ + 1-(2-carboxyphenylamino)-1-deoxyribulose 5-phosphate => H2O + CO2 + Indoleglycerol phosphate | cytosol | 4.1.1.48 | HFBJIN_09040 | -
rxn01682_c0: (1S,2R)-1-C-(indol-3-yl)glycerol 3-phosphate D-glyceraldehyde-3-phosphate-lyase | Indoleglycerol phosphate <=> indol + Glyceraldehyde3-phosphate | cytosol | 4.2.1.20 | HFBJIN_09050 and HFBJIN_09055 | -
rxn00474_c0: L-serine hydro-lyase (adding indole; L-tryptophan-forming) | L-Serine + indol => H2O + L-Tryptophan | cytosol | 4.2.1.20 | HFBJIN_09050 and HFBJIN_09055 | -
rxn01964_c0: L-serine hydro-lyase [adding 1-C-(indol-3-yl)glycerol 3-phosphate; L-tryptophan and glyceraldehyde-3-phosphate-forming] | L-Serine + Indoleglycerol phosphate => H2O + L-Tryptophan + Glyceraldehyde3-phosphate | cytosol | 4.2.1.20 | HFBJIN_09050 and HFBJIN_09055 | -
rxn00727_c0: Chorismate pyruvate-lyase (amino-accepting) | L-Glutamine + Chorismate => H+ + Pyruvate + L-Glutamate + Anthranilate | cytosol | 4.1.3.27 | (HFBJIN_09025 or HFBJIN_20945) and (HFBJIN_09030 or HFBJIN_20950) | -